GCA_030284685.1 (dienerlab/2026_strain_course): N-acetylglucosamine degradation I
Organism: an organism or community that the file does not name
4 reactions and 2 genes.

1. N-Acetyl-D-glucosamine-6-phosphate amidohydrolase, EC 3.5.1.25
   H2O + N-Acetyl-D-glucosamine 6-phosphate => Acetate + D-Glucosamine phosphate  (cytosol)
   Genes: JASUZV010000006_1_92
   KEGG R02059; MetaNetX MNXR95528

2. N-Acetyl-D-galactosamine 6-phosphate amidohydrolase, EC 3.5.1.25
   H2O + N-Acetyl-D-galactosamine 6-phosphate <=> Acetate + D-Galactosamine 6-phosphate  (cytosol)
   Genes: JASUZV010000006_1_92
   KEGG R05168; MetaNetX MNXR109369

3. D-glucosamine-6-phosphate aminohydrolase (ketol isomerizing), EC 3.5.99.6
   H2O + D-Glucosamine phosphate => NH3 + D-fructose-6-phosphate  (cytosol)
   Genes: JASUZV010000008_1_11
   KEGG R00765; MetaNetX MNXR99905

4. D-glucosamine-6-phosphate aminohydrolase (ketol isomerizing), EC 3.5.99.6
   H2O + D-Glucosamine phosphate => NH3 + 6-O-phosphonato-beta-D-fructofuranose  (cytosol)
   Genes: JASUZV010000008_1_11